Fatty acid biosynthesis in Lacticaseibacillus paracasei subsp. paracasei Lpp226
Subsystem of Lactobacillus paracasei subsp. paracasei Lpp226 (Tjmoutinho/Lactobacillus), a genome-scale metabolic model of Lacticaseibacillus paracasei subsp. paracasei Lpp226. It holds 12 reactions and 6 genes.
The model file names no subsystems; reactions are grouped by the subsystem or pathway that their identifiers have in BiGG, VMH, KEGG or MetaCyc, so a group may be only a fragment of its pathway.

1. [Acyl-carrier-protein] acetyltransferase
   CoA + H+ + hexadecanoyl-acp ⇌ Palmitoyl-CoA + ACP  (cytosol)
   Genes: 1256226_._3_._peg_._461 or 1256226_._3_._peg_._462

2. Malonyl-CoA:[acyl-carrier-protein] S-malonyltransferase, EC 2.3.1.39, 2.3.1.85, 2.3.1.86
   H+ + Malonyl-CoA + ACP ⇌ CoA + Malonyl-acyl-carrierprotein-  (cytosol)
   Genes: 1256226_._3_._peg_._461 or 1256226_._3_._peg_._462

3. butyryl-[acyl-carrier protein]:malonyl-[acyl-carrier-protein] C-acyltransferase (decarboxylating), EC 2.3.1.179, 2.3.1.180, 2.3.1.41
   Butyryl-ACP + Malonyl-acyl-carrierprotein- → CO2 + 3-Oxohexanoyl-[acp] + ACP  (cytosol)
   Genes: 1256226_._3_._peg_._459 and 1256226_._3_._peg_._465

4. acetyl-CoA:[acyl-carrier-protein] S-acetyltransferase, EC 2.3.1.179, 2.3.1.180, 2.3.1.38
   Acetyl-CoA + ACP ⇌ CoA + Acetyl-ACP  (cytosol)
   Genes: 1256226_._3_._peg_._459 and 1256226_._3_._peg_._465

5. Acyl-[acyl-carrier-protein]:malonyl-[acyl-carrier-protein] C-acyltransferase (decarboxylating), EC 2.3.1.179, 2.3.1.180, 2.3.1.41
   Malonyl-acyl-carrierprotein- + Acetyl-ACP → CO2 + Acetoacetyl-ACP + ACP  (cytosol)
   Genes: 1256226_._3_._peg_._459 and 1256226_._3_._peg_._465

6. hexanoyl-[acyl-carrier protein]:malonyl-[acyl-carrier-protein] C-acyltransferase (decarboxylating), EC 2.3.1.179, 2.3.1.180, 2.3.1.41
   H+ + Hexanoyl-ACP + Malonyl-acyl-carrierprotein- → CO2 + 3-oxooctanoyl-acp + ACP  (cytosol)
   Genes: 1256226_._3_._peg_._459 and 1256226_._3_._peg_._465

7. Decanoyl-[acyl-carrier protein]:malonyl-[acyl-carrier-protein] C-acyltransferase (decarboxylating), EC 2.3.1.179, 2.3.1.180, 2.3.1.41
   Decanoyl-ACP + Malonyl-acyl-carrierprotein- → CO2 + 3-oxododecanoyl-acp + ACP  (cytosol)
   Genes: 1256226_._3_._peg_._459 and 1256226_._3_._peg_._465

8. dodecanoyl-[acyl-carrier-protein]:malonyl-[acyl-carrier-protein] C-acyltransferase (decarboxylating), EC 2.3.1.179, 2.3.1.180, 2.3.1.41
   Dodecanoyl-ACP + Malonyl-acyl-carrierprotein- → CO2 + 3-oxotetradecanoyl-acp + ACP  (cytosol)
   Genes: 1256226_._3_._peg_._459 and 1256226_._3_._peg_._465

9. Tetradecanoyl-[acyl-carrier protein]:malonyl-[acyl-carrier-protein] C-acyltransferase (decarboxylating), EC 2.3.1.179, 2.3.1.180, 2.3.1.41
   Myristoyl-ACP + Malonyl-acyl-carrierprotein- → CO2 + 3-oxohexadecanoyl-acp + ACP  (cytosol)
   Genes: 1256226_._3_._peg_._459 and 1256226_._3_._peg_._465

10. Octanoyl-[acyl-carrier protein]:malonyl-[acyl-carrier-protein] C-acyltransferase (decarboxylating), EC 2.3.1.179, 2.3.1.180, 2.3.1.41
   Octanoyl-ACP + Malonyl-acyl-carrierprotein- → CO2 + 3-oxodecanoyl-acp + ACP  (cytosol)
   Genes: 1256226_._3_._peg_._459 and 1256226_._3_._peg_._465

11. Palmitate:CoA ligase (AMP-forming), EC 6.2.1.3
   ATP + CoA + Palmitate → PPi + AMP + H+ + Palmitoyl-CoA  (cytosol)
   Genes: 1256226_._3_._peg_._2122

12. Acetyl-CoA:carbon-dioxide ligase (ADP-forming), EC 6.4.1.2
   ATP + Acetyl-CoA + H2CO3 ⇌ ADP + Phosphate + H+ + Malonyl-CoA  (cytosol)
   Genes: 1256226_._3_._peg_._1562